Ribosome - Chlamydia psittaci MN
KEGG pathway cpsi03010
Organism: Chlamydia psittaci MN (Prokaryotes > Bacteria > Chlamydiota > Chlamydia)
Projected from a reference pathway through KEGG orthologs, so not all of it need apply to this organism.
Class: Genetic Information Processing > Translation

[Genes]
* rplA (B599_0744): large subunit ribosomal protein L1 [K02863]
* B599_0743: large subunit ribosomal protein L10 [K02864]
* rplK (B599_0745): large subunit ribosomal protein L11 [K02867]
* rplN (B599_0118): large subunit ribosomal protein L14 [K02874]
* rplO (B599_0125): large subunit ribosomal protein L15 [K02876]
* rplP (B599_0115): large subunit ribosomal protein L16 [K02878]
* rplQ (B599_0130): large subunit ribosomal protein L17 [K02879]
* rplR (B599_0123): large subunit ribosomal protein L18 [K02881]
* rplB (B599_0111): large subunit ribosomal protein L2 [K02886]
* rplT (B599_0824): large subunit ribosomal protein L20 [K02887]
* rplU (B599_0225): large subunit ribosomal protein L21 [K02888]
* rplV (B599_0113): large subunit ribosomal protein L22 [K02890]
* B599_0110: large subunit ribosomal protein L23 [K02892]
* rplX (B599_0119): large subunit ribosomal protein L24 [K02895]
* B599_0875: large subunit ribosomal protein L25 [K02897]
* rpmA (B599_0226): large subunit ribosomal protein L27 [K02899]
* rpmB (B599_0494): large subunit ribosomal protein L28 [K02902]
* rpmC (B599_0116): large subunit ribosomal protein L29 [K02904]
* B599_0108: large subunit ribosomal protein L3 [K02906]
* rpmE (B599_0710): large subunit ribosomal protein L31 [K02909]
* rpmF (B599_0863): large subunit ribosomal protein L32 [K02911]
* rpmG (B599_0571): large subunit ribosomal protein L33 [K02913]
* rpmJ (B599_0890): large subunit ribosomal protein L36 [K02919]
* B599_0109: large subunit ribosomal protein L4 [K02926]
* rplE (B599_0120): large subunit ribosomal protein L5 [K02931]
* rplL (B599_0742): large subunit ribosomal protein L7/L12 [K02935]
* rplI (B599_0871): large subunit ribosomal protein L9 [K02939]
* rpsA (B599_0506): small subunit ribosomal protein S1 [K02945]
* B599_0128: small subunit ribosomal protein S11 [K02948]
* rpsL (B599_0217): small subunit ribosomal protein S12 [K02950]
* B599_0127: small subunit ribosomal protein S13 [K02952]
* rpsN (B599_0889): small subunit ribosomal protein S14 [K02954]
* rpsO (B599_0815): small subunit ribosomal protein S15 [K02956]
* rpsP (B599_0706): small subunit ribosomal protein S16 [K02959]
* rpsQ (B599_0117): small subunit ribosomal protein S17 [K02961]
* rpsR (B599_0872): small subunit ribosomal protein S18 [K02963]
* rpsS (B599_0112): small subunit ribosomal protein S19 [K02965]
* rpsB (B599_0058): small subunit ribosomal protein S2 [K02967]
* rpsU (B599_0354): small subunit ribosomal protein S21 [K02970]
* rpsC (B599_0114): small subunit ribosomal protein S3 [K02982]
* rpsD (B599_0014): small subunit ribosomal protein S4 [K02986]
* rpsE (B599_0124): small subunit ribosomal protein S5 [K02988]
* rpsF (B599_0873): small subunit ribosomal protein S6 [K02990]
* rpsG (B599_0218): small subunit ribosomal protein S7 [K02992]
* B599_0121: small subunit ribosomal protein S8 [K02994]
* rpsI (B599_0577): small subunit ribosomal protein S9 [K02996]
